Others in Escherichia coli NCCP15657
Subsystem of AGORA2 Escherichia coli NCCP15657, a genome-scale metabolic model of Escherichia coli NCCP15657, version 2.01. It holds 6 reactions and 8 genes.

1. Carnityl-CoA dehydratse, EC 4.2.1.149
   L-Carnitinyl-CoA ⇌ crotonobetainyl-CoA + H2O  (cytosol)
   Genes: WP_000004404.1 or WAK_RS0102545

2. 2,3-dihydroxybenzoate adenylate synthase, EC 2.7.7.58
   2,3-Dihydroxybenzoate + ATP + H+ → (2,3-Dihydroxybenzoyl)adenylate + Diphosphate  (cytosol)
   Genes: WAK_RS0119465

3. Protein arginine iminohydrolase
   L-Arginyl-Protein + H2O + H+ ⇌ Ammonium + Protein L-citrulline  (cytosol)
   Genes: WAK_RS0119120

4. NADPH protein-disulfide oxidoreductase
   NADP+ + Protein dithiol ⇌ H+ + NADPH + Protein disulfide  (cytosol)
   Genes: WAK_RS0101820

5. triphosphoribosyl-dephospho-CoA synthase
   ATP + Dephospho-CoA + H+ ⇌ Adenine + 2-(5-triphosphoribosyl)-3-dephospho-CoA  (cytosol)
   Genes: WAK_RS0111455 or WP_001295473.1

6. Peptide-methionine thioredoxin-disulfide S-oxidoreductase
   H2O + Peptide-L-methionine + Oxidized thioredoxin ⇌ Peptide-L-methionine (R)-S-oxide + Reduced thioredoxin  (cytosol)
   Genes: WAK_RS0105150

Genes: WP_000004404.1, WAK_RS0102545, WAK_RS0119465, WAK_RS0119120, WAK_RS0101820, WAK_RS0111455, WP_001295473.1, WAK_RS0105150